NAD Metabolism in an organism or community that the file does not name
Subsystem of SRR9220428.asm1 (Gibbons-Lab/2021_microbiome_course_data), a genome-scale metabolic model of an organism or community that the file does not name. It holds 6 reactions and 7 genes.
The model file names no subsystems; reactions are grouped by the subsystem or pathway that their identifiers have in BiGG, VMH, KEGG or MetaCyc, so a group may be only a fragment of its pathway.

1. Deamino-NAD+ nucleotidohydrolase (DNADDP), EC 3.6.1.22, 3.6.1.9
   Deamino-NAD+ + H2O => AMP + 2 H+ + Nicotinate D-ribonucleotide  (cytosol)
   Genes: k141_169_11

2. 5'-nucleotidase (NT5C), EC 3.1.3.-, 3.1.3.5
   H2O + Nicotinate D-ribonucleotide => Nicotinate D-ribonucleoside + Phosphate  (cytosol)
   Genes: k141_152_92 or k141_16_10 or k141_179_87

3. Nicotinate-mononucleotide adenylyltransferase (NADS2), EC 6.3.5.1
   ATP + Deamino-NAD+ + L-Glutamine + H2O => AMP + L-Glutamate + H+ + NAD+ + Diphosphate  (cytosol)
   Genes: k141_178_159

4. Nicotinamide ribonucleotide phosphohydrolase (NMNHYD), EC 3.1.3.-, 3.1.3.5
   H2O + NMN => Phosphate + N Ribosylnicotinamide  (cytosol)
   Genes: k141_152_92 or k141_16_10 or k141_179_87

5. Purine nucleoside phosphorylase (PNP), EC 2.4.2.1
   Phosphate + N Ribosylnicotinamide <=> H+ + Nicotinamide + Alpha-D-Ribose 1-phosphate  (cytosol)
   Genes: k141_56_158 or k141_99_133

6. Nucleotide phosphatase (NP1), EC 2.4.2.1
   H+ + Nicotinate + Alpha-D-Ribose 1-phosphate => Nicotinate D-ribonucleoside + Phosphate  (cytosol)
   Genes: k141_99_133

Genes: k141_169_11, k141_178_159, k141_152_92, k141_16_10, k141_179_87, k141_99_133, k141_56_158